Reactions with no subsystem in Ruminococcus champanellensis (metagenomic species pangenome msp_0367) (part 1 of 2)
Subsystem of Gut microbiome atlas model msp_0367, a genome-scale metabolic model of Ruminococcus champanellensis (metagenomic species pangenome msp_0367). It holds 410 reactions.

1. Raffinose:raffinose alpha-D-galactosyltransferase, EC 2.4.1.166
   2 Melitose ⇌ Sucrose + 1F-alpha-D-Galactosylraffinose  (cytosol)

2. Triphosphate phosphohydrolase, EC 3.6.1.25, 3.6.1.1
   Phosphate + PPi → H2O + Triphosphate  (cytosol)

3. ATP:polyphosphate phosphotransferase, EC 2.7.4.1
   ADP + H+ + Triphosphate → ATP + PPi  (cytosol)

4. adenylate kinase (Inorganic triphosphate), EC 2.7.4.3
   AMP + H+ + Triphosphate ⇌ ADP + PPi  (cytosol)

5. Adenosine 3',5'-bisphosphate 3'(2')-phosphohydrolase, EC 3.1.3.7
   H2O + Adenosine 3-5-bisphosphate → Phosphate + AMP + H+  (cytosol)

6. D-Glucose-6-phosphate ketol-isomerase, EC 5.3.1.9
   D-glucose-6-phosphate ⇌ D-fructose-6-phosphate  (cytosol)

7. Pyrophosphate:D-fructose-6-phosphate 1-phosphotransferase, EC 2.7.1.90
   PPi + D-fructose-6-phosphate → Phosphate + H+ + D-fructose-1,6-bisphosphate  (cytosol)

8. CTP:D-fructose-6-phosphate 1-phosphotransferase, EC 2.7.1.11
   CTP + D-fructose-6-phosphate → CDP + D-fructose-1,6-bisphosphate  (cytosol)

9. CTP:pyruvate O2-phosphotransferase, EC 2.7.1.40
   Phosphoenolpyruvate + CDP → Pyruvate + CTP  (cytosol)

10. Cystathionine L-homocysteine-lyase (deaminating), EC 4.4.1.8
   H2O + Cystathionine ⇌ NH3 + Pyruvate + Homocysteine  (cytosol)

11. 2-Acetolactate pyruvate-lyase (carboxylating), EC 2.2.1.6
   TPP + ALCTT ⇌ Pyruvate + 2-Hydroxyethyl-ThPP  (cytosol)

12. rxn05938, EC 1.2.7.1
   CoA + Pyruvate + Oxidizedferredoxin → CO2 + Acetyl-CoA + H+ + Reducedferredoxin  (cytosol)

13. Acetyl-CoA:maltose O-acetyltransferase, EC 2.3.1.79
   Acetyl-CoA + Maltose → CoA + Acetyl-maltose  (cytosol)

14. Acetyl-CoA:kanamycin-B N6'-acetyltransferase, EC 2.3.1.82
   Acetyl-CoA + Bekanamycin → CoA + H+ + N6'-Acetylkanamycin-B  (cytosol)

15. Acetyl-CoA:chloramphenicol O3-acetyltransferase, EC 2.3.1.28
   Acetyl-CoA + Chloramphenicol → CoA + Chloramphenicol 3-acetate  (cytosol)

16. Acyl-CoA:beta-D-galactoside 6-acetyltransferase, EC 2.3.1.18
   Acetyl-CoA + beta-D-Galactoside → CoA + 6-Acetyl-beta-D-galactoside  (cytosol)

17. Acetyl-CoA:carbon-dioxide ligase (ADP-forming), EC 6.4.1.2
   Acetyl-CoA + Carboxybiotin-carboxyl-carrier protein → Malonyl-CoA + Holo-[carboxylase]  (cytosol)

18. Biomass_Bacteria
   54.613 H2O + 59.98 ATP + 0.001787 NAD + 4.5e-05 NADH + 0.000335 NADPH + 0.000112 NADP + 0.000168 CoA + 0.01128 NH3 + 0.000223 FAD + 0.000223 Pyridoxal phosphate + 0.000223 S-Adenosyl-L-methionine + 0.000279 Acetyl-CoA + 0.2557 L-Glutamate + 0.000223 Heme + 0.003008 Mn2+ + 0.5953 Glycine + 0.003008 Zn2+ + 0.4991 L-Alanine + 0.2091 GTP + 0.3334 L-Lysine + 0.2342 L-Aspartate + 0.000223 GSH + 0.00376 Sulfate + 0.2874 L-Arginine + 0.1298 CTP + 0.2557 L-Glutamine + 0.2097 L-Serine + 0.000223 TPP + 0.003008 Cu2+ + 0.1493 L-Methionine + 0.1401 UTP + 0.004512 Ca2+ + 0.05523 L-Tryptophan + 0.18 L-Phenylalanine + 0.134 L-Tyrosine + 3.1e-05 Malonyl-CoA + 9.8e-05 Succinyl-CoA + 0.08899 L-Cysteine + 0.000223 Tetrahydrofolate + 0.004512 Cl- + 0.4378 L-Leucine + 0.02481 dATP + 0.03327 Putrescine + 0.0921 L-Histidine + 0.000223 5-10-Methylenetetrahydrofolate + 0.2148 L-Proline + 0.2342 L-Asparagine + 0.003008 Co2+ + 0.4119 L-Valine + 0.2465 L-Threonine + 0.000223 10-Formyltetrahydrofolate + 0.000223 Chorismate + 0.000223 Riboflavin + 0.02561 dGTP + 0.007519 Mg + 0.006744 Spermidine + 0.2823 L-Isoleucine + 0.000223 5-Methyltetrahydrofolate + 0.02561 dCTP + 0.02481 TTP + 0.000223 Siroheme + 5.5e-05 Bactoprenyl diphosphate + 0.006767 Fe2+ + 0.006767 fe3 + 0.001345 two linked disacharide tripeptide murein units (uncrosslinked, middle of chain) + 0.000605 two disacharide linked murein units, tripeptide crosslinked tetrapeptide (A2pm->D-ala) (middle of chain) + 0.005381 two linked disacharide tetrapeptide murein units (uncrosslinked, middle of chain) + 0.005448 two disacharide linked murein units, tetrapeptide corsslinked tetrapeptide (A2pm->D-ala) (middle of chain) + 0.000673 three disacharide linked murein units (tetrapeptide crosslinked tetrapeptide (A2pm->D-ala) & tetrapeptide corsslinked tetrapeptide (A2pm->D-ala)) (middle of chain) → 59.81 ADP + 58.8062 Phosphate + 0.7498 PPi + 59.81 H+ + Biomass  (cytosol)

19. biotin-carboxyl-carrier-protein:carbon-dioxide ligase (ADP-forming), EC 6.3.4.14
   ATP + H2CO3 + Holo-[carboxylase] ⇌ ADP + Phosphate + H+ + Carboxybiotin-carboxyl-carrier protein  (cytosol)

20. D-glucose O-acetyltransferase, EC 2.3.1.79
   Acetyl-CoA + D-Glucose → CoA + 6-Acetyl-D-glucose  (cytosol)

21. Acetyl-CoA:histone acetyltransferase, EC 2.3.1.48
   Acetyl-CoA + Histone-L-lysine → CoA + Acetylhistone  (cytosol)

22. L-Glutamate:ferredoxin oxidoreductase (transaminating), EC 1.4.7.1
   2 L-Glutamate + Oxidizedferredoxin ⇌ 2-Oxoglutarate + L-Glutamine + 2 H+ + Reducedferredoxin  (cytosol)

23. Oxalosuccinate:NADP+ oxidoreductase (decarboxylating), EC 1.1.1.42
   NADPH + CO2 + 2-Oxoglutarate → NADP + 2 H+ + Oxalosuccinate  (cytosol)

24. 2-oxoglutarate synthase (rev), EC 1.2.7.3
   CO2 + H+ + Succinyl-CoA + Reducedferredoxin ⇌ CoA + 2-Oxoglutarate + Oxidizedferredoxin  (cytosol)

25. rxn11732, EC 1.1.1.95
   NADH + 2-Oxoglutarate + H+ → NAD + 2-Hydroxyglutarate  (cytosol)

26. Reduced ferredoxin:H+ oxidoreductase, EC 1.12.7.2
   2 Oxidizedferredoxin + H2 → 2 H+ + 2 Reducedferredoxin  (cytosol)

27. Ferredoxin:NADP+ oxidoreductase, EC 1.18.1.2
   NADP + H+ + Reducedferredoxin ⇌ NADPH + Oxidizedferredoxin  (cytosol)

28. 2-oxobutanoate:ferredoxin 2-oxidoreductase (CoA-propionylating), EC 1.2.7.1, 1.2.7.2
   CoA + 2-Oxobutyrate + Oxidizedferredoxin ⇌ CO2 + H+ + Propionyl-CoA + Reducedferredoxin  (cytosol)

29. 3-(indol-3-yl)pyruvate:ferredoxin oxidoreductase, EC 1.2.7.8
   CO2 + H+ + S-2-(Indol-3-yl)acetyl-CoA + Reducedferredoxin → CoA + Indolepyruvate + Oxidizedferredoxin  (cytosol)

30. Phosphoenolpyruvate:protein-L-histidine N-pros-phosphotransferase, EC 2.7.3.9
   Pyruvate + H+ + Protein N-pros-phosphohistidine → Phosphoenolpyruvate + Protein histidine  (cytosol)

31. UTP:pyruvate O2-phosphotransferase, EC 2.7.1.40
   UDP + Phosphoenolpyruvate → Pyruvate + UTP  (cytosol)

32. PDH2, EC 1.2.7.1
   CoA + Pyruvate + FMN + H+ → CO2 + Acetyl-CoA + FMNH2  (cytosol)

33. TMDSf, EC 2.1.1.45
   5-10-Methylenetetrahydrofolate + dUMP + FMNH2 ⇌ FMN + Tetrahydrofolate + dTMP  (cytosol)

34. 5,6,7,8-Tetrahydrofolate:NAD+ oxidoreductase, EC 1.5.1.3
   NAD + Tetrahydrofolate → NADH + 3 H+ + Folate  (cytosol)

35. 5,6,7,8-Tetrahydrofolate:NADP+ oxidoreductase, EC 1.5.1.3
   NADP + Tetrahydrofolate → NADPH + 3 H+ + Folate  (cytosol)

36. rxn90004, EC 2.7.1.40
   Pyruvate + dCTP ⇌ Phosphoenolpyruvate + dCDP  (cytosol)

37. ITP:pyruvate O2-phosphotransferase, EC 2.7.1.40
   Phosphoenolpyruvate + IDP → Pyruvate + ITP  (cytosol)

38. rxn90005, EC 2.7.1.40
   Pyruvate + TTP ⇌ Phosphoenolpyruvate + dTDP  (cytosol)

39. ITP:D-fructose-6-phosphate 1-phosphotransferase, EC 2.7.1.11
   ITP + D-fructose-6-phosphate → IDP + D-fructose-1,6-bisphosphate  (cytosol)

40. adentylate kinase (ITP), EC 2.7.4.3
   AMP + ITP ⇌ ADP + IDP  (cytosol)

41. ITP:Sedoheptulose 7-phosphate 1-phosphotransferase, EC 2.7.1.11
   ITP + Sedoheptulose7-phosphate → IDP + Sedoheptulose 1,7-bisphosphate  (cytosol)

42. UTP:D-fructose-6-phosphate 1-phosphotransferase, EC 2.7.1.11
   UTP + D-fructose-6-phosphate → UDP + D-fructose-1,6-bisphosphate  (cytosol)

43. UTP:Sedoheptulose 7-phosphate 1-phosphotransferase, EC 2.7.1.11
   UTP + Sedoheptulose7-phosphate → UDP + Sedoheptulose 1,7-bisphosphate  (cytosol)

44. UDP-N-acetylglucosamine diphosphorylase, EC 2.7.7.23
   UTP + N-Acetyl-D-glucosamine1-phosphate ⇌ PPi + UDP-N-acetyl-D-galactosamine  (cytosol)

45. UDP-N-acetyl-D-galactosamine pyrophosphohydrolase (periplasm), EC 3.6.1.45
   H2O + UDP-N-acetyl-D-galactosamine → UMP + N-Acetyl-D-galactosamine 1-phosphate  (cytosol)

46. UDPMurAc(oyl-L-Ala-D-gamma-Glu-L-Lys-D-Ala-D-Ala):undecaprenyl-, EC 2.7.8.13
   Undecaprenylphosphate + UDP-N-acetylmuramoyl-L-alanyl-D-glutamyl-L-lysyl-D-alanyl-D-alanine ⇌ UMP + N-acetylmuramoyl-L-alanyl-D-glutamyl-L-lysyl-D-alanyl-D-alanine-diphosphoundecaprenol  (cytosol)

47. UDP-N-acetylglucosamine-N-acetylmuramyl-(pentapeptide)pyrophosphoryl-undecaprenol N-acetylglucosamine transferase, EC 2.4.1.227
   UDP-N-acetylglucosamine + N-acetylmuramoyl-L-alanyl-D-glutamyl-L-lysyl-D-alanyl-D-alanine-diphosphoundecaprenol ⇌ UDP + Undecaprenyl-diphospho-N-acetylmuramoyl-(N-acetylglucosamine)-L-alanyl-D-glutamyl-L-lysyl-D-alanyl-D-alanine  (cytosol)

48. Undecaprenyl-diphospho-N-acetylmuramoyl-(N-acetylglucosamine)-, EC 6.3.1.2
   ATP + NH3 + Undecaprenyl-diphospho-N-acetylmuramoyl-(N-acetylglucosamine)-L-alanyl-D-glutamyl-L-lysyl-D-alanyl-D-alanine → ADP + Phosphate + H+ + Undecaprenyl-diphospho-N-acetylmuramoyl-(N-acetylglucosamine)-L-alanyl-D-glutaminyl-L-lysyl-D-alanyl-D-alanine  (cytosol)

49. (S)-2-Aceto-2-hydroxybutanoate pyruvate-lyase (carboxylating), EC 2.2.1.6
   2-Oxobutyrate + 2-Hydroxyethyl-ThPP → TPP + 2-Aceto-2-hydroxybutanoate  (cytosol)

50. D-xylulose-5-phosphate:thiamin diphosphate, EC 2.2.1.1, 2.2.1.3
   TPP + D-Xylulose5-phosphate ⇌ Glyceraldehyde3-phosphate + 2-(1,2-Dihydroxyethyl)-TPP  (cytosol)

51. D-Sedoheptulose-7-phosphate:thiamin diphosphate, EC 2.2.1.1
   TPP + Sedoheptulose7-phosphate ⇌ ribose-5-phosphate + 2-(1,2-Dihydroxyethyl)-TPP  (cytosol)

52. CTP:Sedoheptulose 7-phosphate 1-phosphotransferase, EC 2.7.1.11
   CTP + Sedoheptulose7-phosphate → CDP + Sedoheptulose 1,7-bisphosphate  (cytosol)

53. CDP-diacylglycerol synthetase (n-C12:0), EC 2.7.7.41
   CTP + 1,2-didodecanoyl-sn-glycerol 3-phosphate ⇌ PPi + CDP-1,2-didodecanoylglycerol  (cytosol)

54. Phosphatidylglycerol synthase (n-C12:0), EC 2.7.8.5
   Glycerol-3-phosphate + CDP-1,2-didodecanoylglycerol ⇌ CMP + Phosphatidylglycerophosphate didodecanoyl  (cytosol)

55. phosphatidylglycerol phosphate phosphatase (n-C14:0), EC 3.1.3.27
   H2O + Phosphatidylglycerophosphate didodecanoyl → Phosphate + H+ + Phosphatidylglycerol didodecanoyl  (cytosol)

56. Phosphatidylserine syntase (n-C12:0), EC 2.7.8.8
   L-Serine + CDP-1,2-didodecanoylglycerol → CMP + H+ + phosphatidylserine didodecanoyl  (cytosol)

57. Phosphatidylserine decarboxylase (n-C12:0), EC 4.1.1.65
   2 H+ + phosphatidylserine didodecanoyl ⇌ CO2 + phosphatidylethanolamine didodecanoyl  (cytosol)

58. CDP-diacylglycerol synthetase (n-C14:0), EC 2.7.7.41
   CTP + 1,2-ditetradecanoyl-sn-glycerol 3-phosphate ⇌ PPi + CDP-1,2-ditetradecanoylglycerol  (cytosol)

59. Phosphatidylglycerol synthase (n-C14:0), EC 2.7.8.5
   Glycerol-3-phosphate + CDP-1,2-ditetradecanoylglycerol ⇌ CMP + Phosphatidylglycerophosphate ditetradecanoyl  (cytosol)

60. phosphatidylglycerol phosphate phosphatase (n-C14:0), EC 3.1.3.27
   H2O + Phosphatidylglycerophosphate ditetradecanoyl → Phosphate + H+ + Phosphatidylglycerol ditetradecanoyl  (cytosol)

61. Phosphatidylserine syntase (n-C14:0), EC 2.7.8.8
   L-Serine + CDP-1,2-ditetradecanoylglycerol → CMP + H+ + phosphatidylserine ditetradecanoyl  (cytosol)

62. Phosphatidylserine decarboxylase (n-C14:0), EC 4.1.1.65
   2 H+ + phosphatidylserine ditetradecanoyl ⇌ CO2 + phosphatidylethanolamine ditetradecanoyl  (cytosol)

63. CDP-diacylglycerol synthetase (n-C14:1), EC 2.7.7.41
   CTP + 1,2-ditetradec-7-enoyl-sn-glycerol 3-phosphate ⇌ PPi + CDP-1,2-ditetradec-7-enoylglycerol  (cytosol)

64. Phosphatidylglycerol synthase (n-C14:1), EC 2.7.8.5
   Glycerol-3-phosphate + CDP-1,2-ditetradec-7-enoylglycerol ⇌ CMP + Phosphatidylglycerophosphate ditetradec-7-enoyl  (cytosol)

65. phosphatidylglycerol phosphate phosphatase (n-C14:1), EC 3.1.3.27
   H2O + Phosphatidylglycerophosphate ditetradec-7-enoyl → Phosphate + H+ + Phosphatidylglycerol ditetradec-7-enoyl  (cytosol)

66. Phosphatidylserine syntase (n-C14:1), EC 2.7.8.8
   L-Serine + CDP-1,2-ditetradec-7-enoylglycerol → CMP + H+ + phosphatidylserine ditetradec-7-enoyl  (cytosol)

67. Phosphatidylserine decarboxylase (n-C14:1), EC 4.1.1.65
   2 H+ + phosphatidylserine ditetradec-7-enoyl ⇌ CO2 + phosphatidylethanolamine ditetradec-7-enoyl  (cytosol)

68. CDP-diacylglycerol synthetase (n-C16:0), EC 2.7.7.41
   CTP + 1,2-dihexadecanoyl-sn-glycerol 3-phosphate ⇌ PPi + CDP-1,2-dihexadecanoylglycerol  (cytosol)

69. Phosphatidylglycerol synthase (n-C16:0), EC 2.7.8.5
   Glycerol-3-phosphate + CDP-1,2-dihexadecanoylglycerol → CMP + Phosphatidylglycerophosphate dihexadecanoyl  (cytosol)

70. phosphatidylglycerol phosphate phosphatase (n-C16:0), EC 3.1.3.27
   H2O + Phosphatidylglycerophosphate dihexadecanoyl → Phosphate + H+ + Phosphatidylglycerol dihexadecanoyl  (cytosol)

71. Phosphatidylserine syntase (n-C16:0), EC 2.7.8.8
   L-Serine + CDP-1,2-dihexadecanoylglycerol → CMP + H+ + phosphatidylserine dihexadecanoyl  (cytosol)

72. Phosphatidylserine decarboxylase (n-C16:0), EC 4.1.1.65
   2 H+ + phosphatidylserine dihexadecanoyl ⇌ CO2 + phosphatidylethanolamine dihexadecanoyl  (cytosol)

73. CDP-diacylglycerol synthetase (n-C16:1), EC 2.7.7.41
   CTP + 1,2-dihexadec-9-enoyl-sn-glycerol 3-phosphate ⇌ PPi + CDP-1,2-dihexadec-9-enoylglycerol  (cytosol)

74. Phosphatidylglycerol synthase (n-C16:1), EC 2.7.8.5
   Glycerol-3-phosphate + CDP-1,2-dihexadec-9-enoylglycerol ⇌ CMP + Phosphatidylglycerophosphate dihexadec-9-enoyl  (cytosol)

75. phosphatidylglycerol phosphate phosphatase (n-C16:1), EC 3.1.3.27
   H2O + Phosphatidylglycerophosphate dihexadec-9-enoyl → Phosphate + H+ + Phosphatidylglycerol dihexadec-9-enoyl  (cytosol)

76. Phosphatidylserine syntase (n-C16:1), EC 2.7.8.8
   L-Serine + CDP-1,2-dihexadec-9-enoylglycerol → CMP + H+ + phosphatidylserine dihexadec-9-enoyl  (cytosol)

77. Phosphatidylserine decarboxylase (n-C16:1), EC 4.1.1.65
   2 H+ + phosphatidylserine dihexadec-9-enoyl ⇌ CO2 + phosphatidylethanolamine dihexadec-9enoyl  (cytosol)

78. CDP-diacylglycerol synthetase (n-C18:0), EC 2.7.7.41
   CTP + 1,2-dioctadecanoyl-sn-glycerol 3-phosphate ⇌ PPi + CDP-1,2-dioctadecanoylglycerol  (cytosol)

79. Phosphatidylglycerol synthase (n-C18:0), EC 2.7.8.5
   Glycerol-3-phosphate + CDP-1,2-dioctadecanoylglycerol ⇌ CMP + Phosphatidylglycerophosphate dioctadecanoyl  (cytosol)

80. phosphatidylglycerol phosphate phosphatase (n-C18:0), EC 3.1.3.27
   H2O + Phosphatidylglycerophosphate dioctadecanoyl → Phosphate + H+ + Phosphatidylglycerol dioctadecanoyl  (cytosol)

81. Phosphatidylserine syntase (n-C18:0), EC 2.7.8.8
   L-Serine + CDP-1,2-dioctadecanoylglycerol → CMP + H+ + phosphatidylserine dioctadecanoyl  (cytosol)

82. Phosphatidylserine decarboxylase (n-C18:0), EC 4.1.1.65
   2 H+ + phosphatidylserine dioctadecanoyl ⇌ CO2 + phosphatidylethanolamine dioctadecanoyl  (cytosol)

83. CDP-diacylglycerol synthetase (n-C18:1), EC 2.7.7.41
   CTP + 1,2-dioctadec-11-enoyl-sn-glycerol 3-phosphate ⇌ PPi + CDP-1,2-dioctadec-11-enoylglycerol  (cytosol)

84. Phosphatidylglycerol synthase (n-C18:1), EC 2.7.8.5
   Glycerol-3-phosphate + CDP-1,2-dioctadec-11-enoylglycerol ⇌ CMP + Phosphatidylglycerophosphate dioctadec-11-enoyl  (cytosol)

85. phosphatidylglycerol phosphate phosphatase (n-C18:1), EC 3.1.3.27
   H2O + Phosphatidylglycerophosphate dioctadec-11-enoyl → Phosphate + H+ + Phosphatidylglycerol dioctadec-11-enoyl  (cytosol)

86. Phosphatidylserine syntase (n-C18:1), EC 2.7.8.8
   L-Serine + CDP-1,2-dioctadec-11-enoylglycerol → CMP + H+ + phosphatidylserine dioctadec-11-enoyl  (cytosol)

87. Phosphatidylserine decarboxylase (n-C18:1), EC 4.1.1.65
   2 H+ + phosphatidylserine dioctadec-11-enoyl ⇌ CO2 + phosphatidylethanolamine dioctadec-11-enoyl  (cytosol)

88. ribonucleoside-triphosphate reductase (CTP) (flavodoxin)
   CTP + flavodoxin (reduced) ⇌ H2O + dCTP + flavodoxin (oxidized)  (cytosol)

89. flavodoxin reductase (NADPH), EC 1.18.1.2
   NADPH + H+ + flavodoxin (oxidized) ⇌ NADP + flavodoxin (reduced)  (cytosol)

90. ribonucleoside-triphosphate reductase (ATP) (flavodoxin)
   ATP + flavodoxin (reduced) ⇌ H2O + dATP + flavodoxin (oxidized)  (cytosol)

91. rxn90003, EC 2.7.2.3
   H+ + dATP + 3-Phosphoglycerate ⇌ dADP + 1,3-Bisphospho-D-glycerate  (cytosol)

92. rxn90002, EC 2.7.2.3
   H+ + 3-Phosphoglycerate + dGTP ⇌ 1,3-Bisphospho-D-glycerate + dGDP  (cytosol)

93. mevalonate kinase (ctp), EC 2.7.1.36
   CTP + Mevalonic acid → CDP + 5-phosphomevalonate  (cytosol)

94. phosphopantothenate-cysteine ligase, EC 6.3.2.5
   CTP + L-Cysteine + 4-phosphopantothenate → Phosphate + H+ + CDP + (R)-4'-Phosphopantothenoyl-L-cysteine  (cytosol)

95. isoheptadecanoyl-phosphatidate cytidylyltransferase, EC 2.7.7.41
   CTP + 1,2-diisoheptadecanoyl-sn-glycerol 3-phosphate ⇌ PPi + CDP-1,2-diisoheptadecanoylglycerol  (cytosol)

96. isoheptadecanoyl-CDPdiacylglycerol-serine O-phosphatidyltransferase, EC 2.7.8.8
   L-Serine + CDP-1,2-diisoheptadecanoylglycerol → CMP + H+ + Diisoheptadecanoylphosphatidylserine  (cytosol)

97. isoheptadecanoyl-CDPdiacylglycerol:sn-glycerol-3-phosphate 3-phosphatidyltransferase, EC 2.7.8.5
   Glycerol-3-phosphate + CDP-1,2-diisoheptadecanoylglycerol → CMP + Diisoheptadecanoylphosphatidylglycerophosphate  (cytosol)

98. isoheptadecanoyl-Phosphatidylglycerophosphate phosphohydrolase, EC 3.1.3.27
   H2O + Diisoheptadecanoylphosphatidylglycerophosphate → Phosphate + H+ + Diisoheptadecanoylphosphatidylglycerol  (cytosol)

99. anteisoheptadecanoyl-phosphatidate cytidylyltransferase, EC 2.7.7.41
   CTP + 1,2-dianteisoheptadecanoyl-sn-glycerol 3-phosphate ⇌ PPi + CDP-1,2-dianteisoheptadecanoylglycerol  (cytosol)

100. anteisoheptadecanoyl-CDPdiacylglycerol-serine O-phosphatidyltransferase, EC 2.7.8.8
   L-Serine + CDP-1,2-dianteisoheptadecanoylglycerol → CMP + H+ + Dianteisoheptadecanoylphosphatidylserine  (cytosol)

101. anteisoheptadecanoyl-CDPdiacylglycerol:sn-glycerol-3-phosphate 3-phosphatidyltransferase, EC 2.7.8.5
   Glycerol-3-phosphate + CDP-1,2-dianteisoheptadecanoylglycerol → CMP + Dianteisoheptadecanoylphosphatidylglycerophosphate  (cytosol)

102. anteisoheptadecanoyl-Phosphatidylglycerophosphate phosphohydrolase, EC 3.1.3.27
   H2O + Dianteisoheptadecanoylphosphatidylglycerophosphate → Phosphate + H+ + Dianteisoheptadecanoylphosphatidylglycerol  (cytosol)

103. isotetradecanoyl-phosphatidate cytidylyltransferase, EC 2.7.7.41
   CTP + 1,2-diisotetradecanoyl-sn-glycerol 3-phosphate ⇌ PPi + CDP-1,2-diisotetradecanoylglycerol  (cytosol)

104. isotetradecanoyl-CDPdiacylglycerol-serine O-phosphatidyltransferase, EC 2.7.8.8
   L-Serine + CDP-1,2-diisotetradecanoylglycerol → CMP + H+ + Diisotetradecanoylphosphatidylserine  (cytosol)

105. isotetradecanoyl-CDPdiacylglycerol:sn-glycerol-3-phosphate 3-phosphatidyltransferase, EC 2.7.8.5
   Glycerol-3-phosphate + CDP-1,2-diisotetradecanoylglycerol → CMP + Diisotetradecanoylphosphatidylglycerophosphate  (cytosol)

106. isotetradecanoyl-Phosphatidylglycerophosphate phosphohydrolase, EC 3.1.3.27
   H2O + Diisotetradecanoylphosphatidylglycerophosphate → Phosphate + H+ + Diisotetradecanoylphosphatidylglycerol  (cytosol)

107. isopentadecanoyl-phosphatidate cytidylyltransferase, EC 2.7.7.41
   CTP + 1,2-diisopentadecanoyl-sn-glycerol 3-phosphate ⇌ PPi + CDP-1,2-diisopentadecanoylglycerol  (cytosol)

108. isopentadecanoyl-CDPdiacylglycerol-serine O-phosphatidyltransferase, EC 2.7.8.8
   L-Serine + CDP-1,2-diisopentadecanoylglycerol → CMP + H+ + Diisopentadecanoylphosphatidylserine  (cytosol)

109. isopentadecanoyl-CDPdiacylglycerol:sn-glycerol-3-phosphate 3-phosphatidyltransferase, EC 2.7.8.5
   Glycerol-3-phosphate + CDP-1,2-diisopentadecanoylglycerol → CMP + Diisopentadecanoylphosphatidylglycerophosphate  (cytosol)

110. isopentadecanoyl-Phosphatidylglycerophosphate phosphohydrolase, EC 3.1.3.27
   H2O + Diisopentadecanoylphosphatidylglycerophosphate → Phosphate + H+ + Diisopentadecanoylphosphatidylglycerol  (cytosol)

111. anteisopentadecanoyl-phosphatidate cytidylyltransferase, EC 2.7.7.41
   CTP + 1,2-dianteisopentadecanoyl-sn-glycerol 3-phosphate ⇌ PPi + CDP-1,2-dianteisopentadecanoylglycerol  (cytosol)

112. anteisopentadecanoyl-CDPdiacylglycerol-serine O-phosphatidyltransferase, EC 2.7.8.8
   L-Serine + CDP-1,2-dianteisopentadecanoylglycerol → CMP + H+ + Dianteisopentadecanoylphosphatidylserine  (cytosol)

113. anteisopentadecanoyl-CDPdiacylglycerol:sn-glycerol-3-phosphate 3-phosphatidyltransferase, EC 2.7.8.5
   Glycerol-3-phosphate + CDP-1,2-dianteisopentadecanoylglycerol → CMP + Dianteisopentadecanoylphosphatidylglycerophosphate  (cytosol)

114. anteisopentadecanoyl-Phosphatidylglycerophosphate phosphohydrolase, EC 3.1.3.27
   H2O + Dianteisopentadecanoylphosphatidylglycerophosphate → Phosphate + H+ + Dianteisopentadecanoylphosphatidylglycerol  (cytosol)

115. isohexadecanoyl-phosphatidate cytidylyltransferase, EC 2.7.7.41
   CTP + 1,2-diisohexadecanoyl-sn-glycerol 3-phosphate ⇌ PPi + CDP-1,2-diisohexadecanoylglycerol  (cytosol)

116. isohexadecanoyl-CDPdiacylglycerol-serine O-phosphatidyltransferase, EC 2.7.8.8
   L-Serine + CDP-1,2-diisohexadecanoylglycerol → CMP + H+ + Diisohexadecanoylphosphatidylserine  (cytosol)

117. isohexadecanoyl-CDPdiacylglycerol:sn-glycerol-3-phosphate 3-phosphatidyltransferase, EC 2.7.8.5
   Glycerol-3-phosphate + CDP-1,2-diisohexadecanoylglycerol → CMP + Diisohexadecanoylphosphatidylglycerophosphate  (cytosol)

118. isohexadecanoyl-Phosphatidylglycerophosphate phosphohydrolase, EC 3.1.3.27
   H2O + Diisohexadecanoylphosphatidylglycerophosphate → Phosphate + H+ + Diisohexadecanoylphosphatidylglycerol  (cytosol)

119. D-Mannose-6-phosphate ketol-isomerase, EC 5.3.1.8
   D-mannose-6-phosphate ⇌ D-fructose-6-phosphate  (cytosol)

120. trans-1,2-dihydrobenzene-1,2-diol:NADP+ oxidoreductase, EC 1.3.1.20
   NADP + trans-1,2-Dihydrobenzene-1,2-diol → NADPH + H+ + Catechol  (cytosol)

121. Glycerophosphodiester glycerophosphohydrolase, EC 3.1.4.46
   H2O + Glycerophosphodiester → Alcohol + Glycerol-3-phosphate  (cytosol)

122. thiol-containing-reductant:hydroperoxide oxidoreductase, EC 1.11.1.15
   H2O + Alcohol + R-S-S-R → 2 RSH + ROOH  (cytosol)

123. thiol-containing-reductant:hydroperoxide oxidoreductase, EC 1.11.1.15
   2 RSH + ROOH ⇌ H2O + ROH + R-S-S-R  (cytosol)

124. G3POA_BS, EC 2.3.1.15
   Glycerol-3-phosphate + 0.1 Palmitoyl-CoA + 0.03 strcoa + 0.03 Myristoyl-CoA + 0.07 fa11coa + 0.17 fa12coa + 0.01 fa1coa + 0.2 fa3coa + 0.34 fa4coa + 0.05 fa6coa ⇌ CoA + 0.01 1ag3p_BS  (cytosol)

125. glycerol-3-phosphate O-acyltransferase, EC 2.3.1.15
   Glycerol-3-phosphate + 0.1 Palmitoyl-CoA + 0.03 strcoa + 0.03 Myristoyl-CoA + 0.07 Iso-C17:0 CoA + 0.17 Anteiso-C17:0 CoA + 0.01 Iso-C14:0 CoA + 0.2 Iso-C15:0 CoA + 0.34 Anteiso-C15:0 CoA + 0.05 Iso-C16:0 CoA ⇌ CoA + 0.01 1ag3p_BS  (cytosol)

126. glycerol-3-phosphate acyltransferase (C12:0), EC 2.3.1.15
   Glycerol-3-phosphate + Dodecanoyl-ACP → ACP + 1-dodecanoyl-sn-glycerol 3-phosphate  (cytosol)

127. tetradecanoyl-ACP:[acyl-carrier-protein] transferase, EC 2.3.1.1
   CoA + Myristoyl-ACP ⇌ Myristoyl-CoA + ACP  (cytosol)

128. myristoyl-glycerol-3-phosphate O-acyltransferase, EC 2.3.1.15
   Glycerol-3-phosphate + Myristoyl-CoA → CoA + 1-tetradecanoyl-sn-glycerol 3-phosphate  (cytosol)

129. 1-tetradecanoyl-sn-glycerol 3-phosphate O-acyltransferase (n-C14:0), EC 2.3.1.51
   Myristoyl-ACP + 1-tetradecanoyl-sn-glycerol 3-phosphate → ACP + 1,2-ditetradecanoyl-sn-glycerol 3-phosphate  (cytosol)

130. 1-tetradec-7-enoyl-sn-glycerol 3-phosphate O-acyltransferase (n-C14:1), EC 2.3.1.51
   Tetradecenoyl-ACP + 1-tetradec-7-enoyl-sn-glycerol 3-phosphate ⇌ ACP + 1,2-ditetradec-7-enoyl-sn-glycerol 3-phosphate  (cytosol)

131. 1-octadec-7-enoyl-sn-glycerol 3-phosphate O-acyltransferase (n-C18:1), EC 2.3.1.51
   Octadecenoyl-ACP + 1-octadec-11-enoyl-sn-glycerol 3-phosphate ⇌ ACP + 1,2-dioctadec-11-enoyl-sn-glycerol 3-phosphate  (cytosol)

132. glycerol-3-phosphate acyltransferase (C14:1), EC 2.3.1.15
   Glycerol-3-phosphate + Tetradecenoyl-ACP ⇌ ACP + 1-tetradec-7-enoyl-sn-glycerol 3-phosphate  (cytosol)

133. glycerol-3-phosphate acyltransferase (C18:1), EC 2.3.1.15
   Glycerol-3-phosphate + Octadecenoyl-ACP ⇌ ACP + 1-octadec-11-enoyl-sn-glycerol 3-phosphate  (cytosol)

134. myristoyl-1-acylglycerol-3-phosphate O-acyltransferase, EC 2.3.1.51
   Myristoyl-CoA + 1-tetradecanoyl-sn-glycerol 3-phosphate → CoA + 1,2-ditetradecanoyl-sn-glycerol 3-phosphate  (cytosol)

135. 1-tetradecanoyl-sn-glycerol 3-phosphate O-acyltransferase (n-C12:0), EC 2.3.1.51
   Dodecanoyl-ACP + 1-dodecanoyl-sn-glycerol 3-phosphate → ACP + 1,2-didodecanoyl-sn-glycerol 3-phosphate  (cytosol)

136. glycerol-3-phosphate acyltransferase (C14:0), EC 2.3.1.15
   Glycerol-3-phosphate + Myristoyl-ACP → ACP + 1-tetradecanoyl-sn-glycerol 3-phosphate  (cytosol)

137. glycerol-3-phosphate acyltransferase (C16:0), EC 2.3.1.15
   Glycerol-3-phosphate + Palmitoyl-ACP → ACP + 1-hexadecanoyl-sn-glycerol 3-phosphate  (cytosol)

138. 1-hexadecanoyl-sn-glycerol 3-phosphate O-acyltransferase (n-C16:0), EC 2.3.1.51
   Palmitoyl-ACP + 1-hexadecanoyl-sn-glycerol 3-phosphate → ACP + 1,2-dihexadecanoyl-sn-glycerol 3-phosphate  (cytosol)

139. palmitoyl-1-acylglycerol-3-phosphate O-acyltransferase, EC 2.3.1.51
   Palmitoyl-CoA + 1-hexadecanoyl-sn-glycerol 3-phosphate → CoA + 1,2-dihexadecanoyl-sn-glycerol 3-phosphate  (cytosol)

140. glycerol-3-phosphate acyltransferase (C16:1), EC 2.3.1.15
   Glycerol-3-phosphate + Hexadecenoyl-ACP → ACP + 1-hexadec-9-enoyl-sn-glycerol 3-phosphate  (cytosol)

141. 1-hexadec-7-enoyl-sn-glycerol 3-phosphate O-acyltransferase (n-C16:1), EC 2.3.1.51
   Hexadecenoyl-ACP + 1-hexadec-9-enoyl-sn-glycerol 3-phosphate → ACP + 1,2-dihexadec-9-enoyl-sn-glycerol 3-phosphate  (cytosol)

142. glycerol-3-phosphate acyltransferase (C18:0), EC 2.3.1.15
   Glycerol-3-phosphate + Octadecanoyl-ACP → ACP + 1-octadecanoyl-sn-glycerol 3-phosphate  (cytosol)

143. 1-octadecanoyl-sn-glycerol 3-phosphate O-acyltransferase (n-C18:0), EC 2.3.1.51
   Octadecanoyl-ACP + 1-octadecanoyl-sn-glycerol 3-phosphate → ACP + 1,2-dioctadecanoyl-sn-glycerol 3-phosphate  (cytosol)

144. stearoyl-1-acylglycerol-3-phosphate O-acyltransferase, EC 2.3.1.51
   strcoa + 1-octadecanoyl-sn-glycerol 3-phosphate → CoA + 1,2-dioctadecanoyl-sn-glycerol 3-phosphate  (cytosol)

145. palmitoyl-glycerol-3-phosphate O-acyltransferase, EC 2.3.1.15
   Glycerol-3-phosphate + Palmitoyl-CoA → CoA + 1-hexadecanoyl-sn-glycerol 3-phosphate  (cytosol)

146. isoheptadecanoyl-glycerol-3-phosphate O-acyltransferase, EC 2.3.1.15
   Glycerol-3-phosphate + fa11coa → CoA + 1-isoheptadecanoyl-sn-glycerol 3-phosphate  (cytosol)

147. isoheptadecanoyl-1-acylglycerol-3-phosphate O-acyltransferase, EC 2.3.1.51
   fa11coa + 1-isoheptadecanoyl-sn-glycerol 3-phosphate → CoA + 1,2-diisoheptadecanoyl-sn-glycerol 3-phosphate  (cytosol)

148. anteisoheptadecanoyl-glycerol-3-phosphate O-acyltransferase, EC 2.3.1.15
   Glycerol-3-phosphate + fa12coa → CoA + 1-anteisoheptadecanoyl-sn-glycerol 3-phosphate  (cytosol)

149. anteisoheptadecanoyl-1-acylglycerol-3-phosphate O-acyltransferase, EC 2.3.1.51
   fa12coa + 1-anteisoheptadecanoyl-sn-glycerol 3-phosphate → CoA + 1,2-dianteisoheptadecanoyl-sn-glycerol 3-phosphate  (cytosol)

150. isotetradecanoyl-glycerol-3-phosphate O-acyltransferase, EC 2.3.1.15
   Glycerol-3-phosphate + fa1coa → CoA + 1-isotetradecanoyl-sn-glycerol 3-phosphate  (cytosol)

151. isotetradecanoyl-1-acylglycerol-3-phosphate O-acyltransferase, EC 2.3.1.51
   fa1coa + 1-isotetradecanoyl-sn-glycerol 3-phosphate → CoA + 1,2-diisotetradecanoyl-sn-glycerol 3-phosphate  (cytosol)

152. isopentadecanoyl-glycerol-3-phosphate O-acyltransferase, EC 2.3.1.15
   Glycerol-3-phosphate + fa3coa → CoA + 1-isopentadecanoyl-sn-glycerol 3-phosphate  (cytosol)

153. isopentadecanoyl-1-acylglycerol-3-phosphate O-acyltransferase, EC 2.3.1.51
   fa3coa + 1-isopentadecanoyl-sn-glycerol 3-phosphate → CoA + 1,2-diisopentadecanoyl-sn-glycerol 3-phosphate  (cytosol)

154. anteisopentadecanoyl-glycerol-3-phosphate O-acyltransferase, EC 2.3.1.15
   Glycerol-3-phosphate + fa4coa → CoA + 1-anteisopentadecanoyl-sn-glycerol 3-phosphate  (cytosol)

155. anteisopentadecanoyl-1-acylglycerol-3-phosphate O-acyltransferase, EC 2.3.1.51
   fa4coa + 1-anteisopentadecanoyl-sn-glycerol 3-phosphate → CoA + 1,2-dianteisopentadecanoyl-sn-glycerol 3-phosphate  (cytosol)

156. isohexadecanoyl-glycerol-3-phosphate O-acyltransferase, EC 2.3.1.15
   Glycerol-3-phosphate + fa6coa → CoA + 1-isohexadecanoyl-sn-glycerol 3-phosphate  (cytosol)

157. isohexadecanoyl-1-acylglycerol-3-phosphate O-acyltransferase, EC 2.3.1.51
   fa6coa + 1-isohexadecanoyl-sn-glycerol 3-phosphate → CoA + 1,2-diisohexadecanoyl-sn-glycerol 3-phosphate  (cytosol)

158. Glycerone phosphate phosphohydrolase (alkaline optimum), EC 3.1.3.1
   H2O + Glycerone-phosphate → Phosphate + H+ + Glycerone  (cytosol)

159. Dethiobiotin:sulfur sulfurtransferase, EC 2.8.1.6
   2 S + Dethiobiotin → BIOT + H2S  (cytosol)

160. Biotin:apo-[acetyl-CoA:carbondioxide ligase (ADP-forming)] ligase, EC 6.3.4.15
   ATP + H+ + BIOT + Apo-[acetyl-CoA carboxylase] → PPi + AMP + Holo-[acetyl-CoA carboxylase]  (cytosol)

161. sn-Glycero-3-phospho-1-inositol glycerophosphohydrolase, EC 3.1.4.44, 3.1.4.46
   H2O + sn-glycero-3-Phospho-1-inositol → Glycerol-3-phosphate + L-Inositol  (cytosol)

162. 5-Methyltetrahyfrofolate:(acceptor) oxidoreductase, EC 1.5.1.20, 1.7.99.5
   5-10-Methylenetetrahydrofolate + FADH2 ⇌ FAD + 5-Methyltetrahydrofolate  (cytosol)

163. Phenol sulfate sulfohydrolase, EC 3.1.6.1
   H2O + Arylsulfate → Sulfate + H+ + Phenol  (cytosol)

164. S-(5-deoxy-D-ribos-5-yl)-L-homocysteine homocysteine-lyase, EC 4.4.1.21
   H2O + S-Ribosylhomocysteine → D-Ribose + Homocysteine  (cytosol)

165. citrate hydro-lyase, EC 4.2.1.3
   Citrate ⇌ Isocitrate  (cytosol)

166. Cellobiose 2-epimerase, EC 5.1.3.11
   CELB ⇌ D-Glucosyl-D-mannose  (cytosol)

167. 10-Formyltetrahydrofolate:L-glutamate ligase (ADP-forming), EC 6.3.2.12, 6.3.2.17
   ATP + L-Glutamate + 10-Formyltetrahydrofolate → ADP + Phosphate + H+ + 10-Formyl-THF-L-glutamate  (cytosol)

168. 10-Formyltetrahydrofolyl L-glutamate:L-glutamate gamma-ligase, EC 6.3.2.17
   ATP + L-Glutamate + 10-Formyl-THF-L-glutamate → ADP + Phosphate + H+ + 10-Formyl-THF-polyglutamate  (cytosol)

169. Lactose 6-phosphate galactohydrolase, EC 3.2.1.23
   H2O + Lactose-6-phosphate → Phosphate + H+ + LACT  (cytosol)

170. Lactose galactohydrolase, EC 3.2.1.108, 3.2.1.23
   H2O + LACT → D-Glucose + Galactose  (cytosol)

171. xylose isomerase, EC 5.3.1.5
   D-Glucose ⇌ D-Fructose  (cytosol)

172. ATP:D-fructose 6-phosphotransferase, EC 2.7.1.1, 2.7.1.4
   ATP + D-Fructose → ADP + D-fructose-6-phosphate  (cytosol)

173. Amylomaltase (maltohexaose), EC 2.4.1.25
   Maltose + Maltohexaose ⇌ D-Glucose + Maltoheptaose  (cytosol)

174. Glucokinase, EC 2.7.1.2
   ATP + D-Glucose → ADP + beta-D-Glucose 6-phosphate  (cytosol)

175. beta-glucosidase (methyl-alpha-D-glucoside), EC 3.2.1.21
   H2O + alpha-Methyl-D-glucoside ⇌ D-Glucose + Methanol  (cytosol)

176. beta-glucosidase, EC 3.2.1.21
   H2O + beta-Methylglucoside ⇌ D-Glucose + Methanol  (cytosol)

177. Protein-L-glutamate-O4-methyl-ester acylhydrolase, EC 3.1.1.61
   H2O + Protein glutamate methyl ester ⇌ H+ + Methanol + Protein glutamate  (cytosol)

178. S-Adenosyl-L-methionine:protein-L-glutamate O-methyltransferase, EC 2.1.1.80
   S-Adenosyl-L-methionine + Protein glutamate → S-Adenosyl-homocysteine + Protein glutamate methyl ester  (cytosol)

179. uroporphyrinogen methyltransferase, EC 2.1.1.107
   2 S-Adenosyl-L-methionine + UroporphyrinogenIII ⇌ 2 S-Adenosyl-homocysteine + 4 H+ + Sirohydrochlorin  (cytosol)

180. sirohydrochlorin ferrochelatase
   Fe2+ + Sirohydrochlorin ⇌ 2 H+ + Siroheme  (cytosol)

181. aldose-1-epimerase, EC 5.1.3.3
   beta D-Galactose ⇌ Galactose  (cytosol)

182. N-Acyl-O-acetylneuraminate O-acetylesterase, EC 3.1.1.53
   H2O + N-Acetyl-O-acetylneuraminate → Acetate + H+ + Neu5Ac  (cytosol)

183. O-Acetylhomoserine succinate-lyase (adding cysteine), EC 2.5.1.48
   Selenocysteine + O-Acetylhomoserine ⇌ Acetate + H+ + Selenocystathionine  (cytosol)

184. Selenocystathionine Lysteine-lyase (deaminating), EC 4.4.1.1
   H2O + Selenocystathionine ⇌ NH3 + 2-Oxobutyrate + Selenocysteine  (cytosol)

185. 3-Hydroxy-2-methylpropanoate:NAD+ oxidoreductase, EC 1.1.1.31, 1.1.1.35
   NADH + H+ + 3-Oxo-2-methylpropanoate → NAD + 3-Hydroxyisobutyrate  (cytosol)

186. succinyl-CoA:3-hydroxy-3-methylglutarate CoA-transferase, EC 2.8.3.13
   Succinyl-CoA + Meglutol ⇌ Succinate + HMG-CoA  (cytosol)

187. O-Succinyl-L-homoserine succinate-lyase (adding cysteine), EC 2.5.1.48, 4.2.99.9
   Succinate + Cystathionine ⇌ L-Cysteine + O-Succinyl-L-homoserine  (cytosol)

188. thiazole phosphate synthesis (xylulose 5-phosphate), yeast-specific
   Glycine + H+ + L-Cysteine + D-Xylulose5-phosphate + O-Acetyl-L-homoserine → 3 H2O + CO2 + NH3 + Pyruvate + Acetate + GABA + 4-Methyl-5--2-phosphoethyl-thiazole  (cytosol)

189. Pyrimidine-5'-nucleotide phosphoribo(deoxyribo)hydrolase, EC 3.2.2.10
   H2O + Pyrimidine 5'-nucleotide → 3 H+ + ribose-5-phosphate + Pyrimidine  (cytosol)

190. Pyrimidine-nucleoside:orthophosphate alpha-D-ribosyltransferase, EC 2.4.2.2
   Phosphate + N-D-Ribosylpyrimidine ⇌ Pyrimidine + Ribose 1-phosphate  (cytosol)

191. Purine nucleoside:orthophosphate ribosyltransferase, EC 2.4.2.1
   Phosphate + H+ + Nebularine ⇌ Purine + Ribose 1-phosphate  (cytosol)

192. Shikimate:NADP+ 5-oxidoreductase, EC 1.1.1.25
   NADPH + H+ + 5-Dehydroshikimate → NADP + Shikimate  (cytosol)

193. dTDPglucose 4-epimerase, EC 5.1.3.2
   dTDPglucose ⇌ dTDP-galactose  (cytosol)

194. 3'-Ribonucleotide phosphohydrolase, EC 3.1.3.6
   H2O + 3'-Ribonucleotide → Phosphate + H+ + Ribonucleoside  (cytosol)

195. (2R,3S)-2,3-dimethylmalate hydro-lyase (dimethylmaleate-forming), EC 4.2.1.85
   (2R,3S)-2,3-Dimethylmalate ⇌ H2O + Dimethylmaleic acid  (cytosol)

196. Nucleoside-2',3'-cyclic-phosphate 3'-nucleotidohydrolase, EC 3.1.4.16
   H2O + 2',3'-Cyclic nucleotide → Nucleoside 3'-phosphate  (cytosol)

197. Galactosylglycerol galactohydrolase, EC 3.2.1.23
   H2O + Galactosylglycerol → Glycerol + Galactose  (cytosol)

198. Digalactosylceramide galactohydrolase, EC 3.2.1.22
   H2O + Digalactosylceramide → Galactose + Cerebroside  (cytosol)

199. N-Acetylmuramoyl-Ala amidohydrolase, EC 3.5.1.28
   H2O + N-Acetylmuramoyl-Ala ⇌ L-Alanine + N-Acetyl-D-muramoate  (cytosol)

200. N-Acetylmuramoyl-Ala amidohydrolase, EC 3.5.1.28
   H2O + N-Acetylmuramoyl-Ala ⇌ L-Alanine + N-Acetylmuramate  (cytosol)

201. Trihexosylceramide N-acetylhexosaminohydrolase, EC 3.2.1.52
   H2O + Globoside → N-Acetyl-D-chondrosamine + Trihexosylceramide  (cytosol)